stearate biosynthesis IV in Bacteroides caecimuris
Subsystem of I48 (AGStecher/OMM12-Resource), a genome-scale metabolic model of Bacteroides caecimuris. It holds 82 reactions and 8 genes.

1. Butanoate:CoA ligase (AMP-forming) (rxn00873_c0), EC 6.2.1.2, 6.2.1.3
   ATP + CoA + Butyrate -> H+ + AMP + PPi + Butyryl-CoA  (cytosol)
   Genes: QQR16101_1 or QQR16574_1 or QQR19030_1
   KEGG R01176; MetaNetX MNXR106852

2. Palmitate:CoA ligase (AMP-forming) (rxn00947_c0), EC 6.2.1.2, 6.2.1.3
   ATP + CoA + Palmitate -> H+ + AMP + PPi + Palmitoyl-CoA  (cytosol)
   Genes: QQR16101_1 or QQR16574_1 or QQR19030_1
   KEGG R01280; MetaNetX MNXR99153

3. FACOAL140(ISO) (rxn05247_c0), EC 6.2.1.2, 6.2.1.3
   ATP + CoA + fa1 -> AMP + PPi + fa1coa  (cytosol)
   Genes: QQR16101_1 or QQR16574_1 or QQR19030_1

4. FACOAL150(anteiso) (rxn05248_c0), EC 6.2.1.2, 6.2.1.3
   ATP + CoA + fa4 -> AMP + PPi + fa4coa  (cytosol)
   Genes: QQR16101_1 or QQR16574_1 or QQR19030_1

5. FACOAL150(ISO) (rxn05249_c0), EC 6.2.1.2, 6.2.1.3
   ATP + CoA + fa3 -> AMP + PPi + fa3coa  (cytosol)
   Genes: QQR16101_1 or QQR16574_1 or QQR19030_1

6. FACOAL160(ISO) (rxn05250_c0), EC 6.2.1.2, 6.2.1.3
   ATP + CoA + fa6 -> AMP + PPi + fa6coa  (cytosol)
   Genes: QQR16101_1 or QQR16574_1 or QQR19030_1

7. FACOAL170(anteiso) (rxn05251_c0), EC 6.2.1.2, 6.2.1.3
   ATP + CoA + fa12 -> AMP + PPi + fa12coa  (cytosol)
   Genes: QQR16101_1 or QQR16574_1 or QQR19030_1

8. FACOAL170(ISO) (rxn05252_c0), EC 6.2.1.2, 6.2.1.3
   ATP + CoA + fa11 -> AMP + PPi + fa11coa  (cytosol)
   Genes: QQR16101_1 or QQR16574_1 or QQR19030_1

9. (3R)-3-Hydroxybutanoyl-[acyl-carrier-protein] hydro-lyase (rxn05329_c0), EC 4.2.1.59, 4.2.1.58, 4.2.1.60, 4.2.1.61
   (R)-3-Hydroxybutanoyl-[acyl-carrier protein] -> H2O + But-2-enoyl-[acyl-carrier protein]  (cytosol)
   Genes: QQR18571_1
   KEGG R04428; MetaNetX MNXR94886

10. 3-hydroxyacyl-[acyl-carrier-protein] dehydratase (n-C4:0) (rxn07981_c0), EC 4.2.1.59, 4.2.1.58, 4.2.1.60, 4.2.1.61
   (R)-3-Hydroxyacyl-[acyl-carrier protein] <-> H2O + But-2-enoyl-[acyl-carrier protein]  (cytosol)
   Genes: QQR18571_1

11. (3R)-3-Hydroxybutanoyl-[acyl-carrier-protein] hydro-lyase (rxn05330_c0), EC 4.2.1.59, 4.2.1.58, 4.2.1.60, 4.2.1.61
   D-3-Hydroxyhexanoyl-[acp] <-> H2O + (2E)-Hexenoyl-[acp]  (cytosol)
   Genes: QQR16101_1 or QQR18571_1
   KEGG R04954; MetaNetX MNXR94887

12. (3R)-3-Hydroxypalmitoyl-[acyl-carrier-protein] hydro-lyase (rxn05332_c0), EC 4.2.1.59, 4.2.1.58, 4.2.1.60, 4.2.1.61
   R-3-hydroxypalmitoyl-acyl-carrierprotein- <-> H2O + (2E)-Hexadecenoyl-[acp]  (cytosol)
   Genes: QQR16101_1 or QQR18571_1
   KEGG R04544; MetaNetX MNXR94881

13. (3R)-3-Hydroxybutanoyl-[acyl-carrier-protein] hydro-lyase (rxn05334_c0), EC 4.2.1.59, 4.2.1.58, 4.2.1.60, 4.2.1.61
   (R)-3-Hydroxyoctanoyl-[acyl-carrier protein] -> H2O + (2E)-Octenoyl-[acp]  (cytosol)
   Genes: QQR16101_1 or QQR18571_1
   KEGG R04537; MetaNetX MNXR94888

14. (3R)-3-Hydroxypalmitoyl-[acyl-carrier-protein] hydro-lyase (rxn05335_c0), EC 4.2.1.59, 4.2.1.58, 4.2.1.60, 4.2.1.61
   HMA <-> H2O + (2E)-Tetradecenoyl-[acp]  (cytosol)
   Genes: QQR16101_1 or QQR18571_1
   KEGG R04568; MetaNetX MNXR94879

15. (3R)-3-Hydroxypalmitoyl-[acyl-carrier-protein]:NADP+ oxidoreductase (rxn05336_c0), EC 2.3.1.86
   NADP + R-3-hydroxypalmitoyl-acyl-carrierprotein- <-> H+ + NADPH + 3-oxohexadecanoyl-acp  (cytosol)
   Genes: QQR16101_1 or QQR18857_1
   KEGG R04543; MetaNetX MNXR94946

16. (3R)-3-Hydroxyhexanoyl-[acyl-carrier-protein]:NADP+ oxidoreductase (rxn05337_c0), EC 2.3.1.86
   NADP + D-3-Hydroxyhexanoyl-[acp] <-> H+ + NADPH + 3-Oxohexanoyl-[acp]  (cytosol)
   Genes: QQR16101_1 or QQR18857_1
   KEGG R04953; MetaNetX MNXR94952

17. (3R)-3-Hydroxybutanoyl-[acyl-carrier protein]:NADP+ oxidoreductase (rxn05339_c0), EC 2.3.1.86
   NADP + (R)-3-Hydroxybutanoyl-[acyl-carrier protein] <-> H+ + NADPH + Acetoacetyl-ACP  (cytosol)
   Genes: QQR16101_1 or QQR18857_1
   KEGG R04533; MetaNetX MNXR94951

18. (3R)-3-Hydroxydodecanoyl-[acyl-carrier-protein]:NADP+ oxidoreductase (rxn05340_c0), EC 2.3.1.86
   NADP + D-3-Hydroxydodecanoyl-[acp] <-> H+ + NADPH + 3-oxododecanoyl-acp  (cytosol)
   Genes: QQR16101_1 or QQR18857_1
   KEGG R04964; MetaNetX MNXR94942

19. (3R)-3-Hydroxyoctanoyl-[acyl-carrier-protein]:NADP+ oxidoreductase (rxn05341_c0), EC 2.3.1.86
   NADP + (R)-3-Hydroxyoctanoyl-[acyl-carrier protein] <-> H+ + NADPH + 3-oxooctanoyl-acp  (cytosol)
   Genes: QQR16101_1 or QQR18857_1
   KEGG R04536; MetaNetX MNXR94953

20. (3R)-3-Hydroxytetradecanoyl-[acyl-carrier-protein]:NADP+ oxidoreductase (rxn05342_c0), EC 2.3.1.86
   NADP + HMA <-> H+ + NADPH + 3-oxotetradecanoyl-acp  (cytosol)
   Genes: QQR16101_1 or QQR18857_1
   KEGG R04566; MetaNetX MNXR94944

21. Octanoyl-[acyl-carrier protein]:malonyl-[acyl-carrier-protein] C-acyltransferase (decarboxylating) (rxn05343_c0), EC 2.3.1.179, 2.3.1.41
   H+ + Octanoyl-ACP + Malonyl-acyl-carrierprotein- -> CO2 + 3-oxodecanoyl-acp + ACP  (cytosol)
   Genes: QQR15662_1 or QQR16101_1 or QQR18813_1
   KEGG R04960; MetaNetX MNXR109251

22. (3R)-3-Hydroxydecanoyl-[acyl-carrier-protein]:NADP+ oxidoreductase (rxn05338_c0), EC 2.3.1.86
   H+ + NADPH + 3-oxodecanoyl-acp -> NADP + (R)-3-Hydroxydecanoyl-[acyl-carrier protein]  (cytosol)
   Genes: QQR16101_1 or QQR18857_1
   KEGG R04534; MetaNetX MNXR94941

23. (3R)-3-Hydroxybutanoyl-[acyl-carrier-protein] hydro-lyase (rxn05333_c0), EC 4.2.1.59, 4.2.1.58, 4.2.1.60, 4.2.1.61
   (R)-3-Hydroxydecanoyl-[acyl-carrier protein] <-> H2O + (2E)-Decenoyl-[acp]  (cytosol)
   Genes: QQR16101_1 or QQR18571_1
   KEGG R04535; MetaNetX MNXR94876

24. Tetradecanoyl-[acyl-carrier protein]:malonyl-[acyl-carrier-protein] C-acyltransferase (decarboxylating) (rxn05344_c0), EC 2.3.1.179, 2.3.1.41
   H+ + Myristoyl-ACP + Malonyl-acyl-carrierprotein- -> CO2 + 3-oxohexadecanoyl-acp + ACP  (cytosol)
   Genes: QQR15662_1 or QQR16101_1 or QQR18813_1
   KEGG R04968; MetaNetX MNXR109257

25. dodecanoyl-[acyl-carrier-protein]:malonyl-[acyl-carrier-protein] C-acyltransferase (decarboxylating) (rxn05345_c0), EC 2.3.1.179, 2.3.1.41
   H+ + Dodecanoyl-ACP + Malonyl-acyl-carrierprotein- -> CO2 + 3-oxotetradecanoyl-acp + ACP  (cytosol)
   Genes: QQR15662_1 or QQR16101_1 or QQR18813_1
   KEGG R04726; MetaNetX MNXR109082

26. butyryl-[acyl-carrier protein]:malonyl-[acyl-carrier-protein] C-acyltransferase (decarboxylating) (rxn05346_c0), EC 2.3.1.179, 2.3.1.41
   H+ + Butyryl-ACP + Malonyl-acyl-carrierprotein- -> CO2 + 3-Oxohexanoyl-[acp] + ACP  (cytosol)
   Genes: QQR15662_1 or QQR16101_1 or QQR18813_1
   KEGG R04952; MetaNetX MNXR109245

27. Decanoyl-[acyl-carrier protein]:malonyl-[acyl-carrier-protein] C-acyltransferase (decarboxylating) (rxn05348_c0), EC 2.3.1.179, 2.3.1.41
   H+ + Decanoyl-ACP + Malonyl-acyl-carrierprotein- -> CO2 + 3-oxododecanoyl-acp + ACP  (cytosol)
   Genes: QQR15662_1 or QQR16101_1 or QQR18813_1
   KEGG R04963; MetaNetX MNXR109254

28. hexanoyl-[acyl-carrier protein]:malonyl-[acyl-carrier-protein] C-acyltransferase (decarboxylating) (rxn05350_c0), EC 2.3.1.179, 2.3.1.41
   H+ + Hexanoyl-ACP + Malonyl-acyl-carrierprotein- -> CO2 + 3-oxooctanoyl-acp + ACP  (cytosol)
   Genes: QQR15662_1 or QQR16101_1 or QQR18813_1
   KEGG R04957; MetaNetX MNXR109248

29. Dodecanoyl-[acyl-carrier-protein] hydrolase (rxn06556_c0), EC 3.1.2.21
   H2O + Dodecanoyl-ACP -> H+ + ACP + ddca  (cytosol)
   Genes: QQR17729_1
   KEGG R04014; MetaNetX MNXR108591

30. acyl-coenzyme A ligase (rxn09452_c0), EC 6.2.1.2, 6.2.1.3
   ATP + CoA + ddca -> H+ + AMP + PPi + Lauroyl-CoA  (cytosol)
   Genes: QQR16101_1 or QQR16574_1 or QQR19030_1
   MetaNetX MNXR120051

31. (3R)-3-Hydroxypalmitoyl-[acyl-carrier protein] hydro-lyase (rxn06698_c0), EC 4.2.1.59, 4.2.1.58, 4.2.1.60, 4.2.1.61
   R-3-hydroxypalmitoyl-acyl-carrierprotein- <-> H2O + 2-Hexadecenoyl-[acyl-carrier protein]  (cytosol)
   Genes: QQR18571_1

32. 3-oxoacyl-[acyl-carrier-protein] synthase (n-C12:1) (rxn07997_c0), EC 2.3.1.179, 2.3.1.41
   H+ + Malonyl-acyl-carrierprotein- + cis-dec-3-enoyl-[acyl-carrier protein] -> CO2 + ACP + 3-oxo-cis-dodec-5-enoyl-[acyl-carrier protein]  (cytosol)
   Genes: QQR15662_1

33. 3-oxoacyl-[acyl-carrier-protein] reductase (n-C12:1) (rxn07987_c0), EC 1.1.1.100
   H+ + NADPH + 3-oxo-cis-dodec-5-enoyl-[acyl-carrier protein] <-> NADP + (R)-3-hydroxy-cis-dodec-5-enoyl-[acyl-carrier protein]  (cytosol)
   Genes: QQR18857_1

34. 3-hydroxyacyl-[acyl-carrier-protein] dehydratase (n-C12:1) (rxn07976_c0), EC 4.2.1.59, 4.2.1.58, 4.2.1.60, 4.2.1.61
   (R)-3-hydroxy-cis-dodec-5-enoyl-[acyl-carrier protein] -> H2O + trans-3-cis-5-dodecenoyl-[acyl-carrier protein]  (cytosol)
   Genes: QQR18571_1

35. 3-oxoacyl-[acyl-carrier-protein] synthase (n-C14:1) (rxn07998_c0), EC 2.3.1.179, 2.3.1.41
   H+ + Malonyl-acyl-carrierprotein- + cis-dodec-5-enoyl-[acyl-carrier protein] -> CO2 + ACP + 3-oxo-cis-myristol-7-eoyl-[acyl-carrier protein]  (cytosol)
   Genes: QQR15662_1

36. 3-oxoacyl-[acyl-carrier-protein] reductase (n-C14:1) (rxn07989_c0), EC 1.1.1.100
   H+ + NADPH + 3-oxo-cis-myristol-7-eoyl-[acyl-carrier protein] <-> NADP + (R)-3-hydroxy-cis-myristol-7-eoyl-[acyl-carrier protein]  (cytosol)
   Genes: QQR18857_1

37. 3-hydroxyacyl-[acyl-carrier-protein] dehydratase (n-C14:1) (rxn07977_c0), EC 4.2.1.59, 4.2.1.58, 4.2.1.60, 4.2.1.61
   (R)-3-hydroxy-cis-myristol-7-eoyl-[acyl-carrier protein] -> H2O + trans-3-cis-7-myristoleoyl-[acyl-carrier protein]  (cytosol)
   Genes: QQR18571_1

38. 3-oxoacyl-[acyl-carrier-protein] synthase (n-C16:1) (rxn08000_c0), EC 2.3.1.179, 2.3.1.41
   H+ + Malonyl-acyl-carrierprotein- + Tetradecenoyl-ACP -> CO2 + ACP + 3-oxo-cis-palm-9-eoyl-[acyl-carrier protein]  (cytosol)
   Genes: QQR15662_1

39. 3-oxoacyl-[acyl-carrier-protein] reductase (n-C16:1) (rxn07991_c0), EC 1.1.1.100
   H+ + NADPH + 3-oxo-cis-palm-9-eoyl-[acyl-carrier protein] <-> NADP + (R)-3-hydroxy-cis-palm-9-eoyl-[acyl-carrier protein]  (cytosol)
   Genes: QQR18857_1

40. 3-hydroxyacyl-[acyl-carrier-protein] dehydratase (n-C16:1) (rxn07978_c0), EC 4.2.1.59, 4.2.1.58, 4.2.1.60, 4.2.1.61
   (R)-3-hydroxy-cis-palm-9-eoyl-[acyl-carrier protein] -> H2O + trans-3-cis-9-palmitoleoyl-[acyl-carrier protein]  (cytosol)
   Genes: QQR18571_1

41. 3-oxoacyl-[acyl-carrier-protein] synthase (n-C18:0) (rxn08001_c0), EC 2.3.1.179, 2.3.1.41
   H+ + Malonyl-acyl-carrierprotein- + Palmitoyl-ACP -> CO2 + ACP + 3-Oxooctadecanoyl-[acyl-carrier protein]  (cytosol)
   Genes: QQR15662_1

42. 3-oxoacyl-[acyl-carrier-protein] reductase (n-C18:0) (rxn07992_c0), EC 1.1.1.100
   H+ + NADPH + 3-Oxooctadecanoyl-[acyl-carrier protein] <-> NADP + R-3-Hydroxyoctadecanoyl-acyl-carrierprotein-  (cytosol)
   Genes: QQR18857_1

43. 3-hydroxyacyl-[acyl-carrier-protein] dehydratase (n-C18:0) (rxn07979_c0), EC 4.2.1.59, 4.2.1.58, 4.2.1.60, 4.2.1.61
   R-3-Hydroxyoctadecanoyl-acyl-carrierprotein- -> H2O + trans-octadec-2-enoyl-[acyl-carrier protein]  (cytosol)
   Genes: QQR18571_1
   KEGG R07764; MetaNetX MNXR94883

44. 3-oxoacyl-[acyl-carrier-protein] synthase (n-C18:1) (rxn08002_c0), EC 2.3.1.179, 2.3.1.41
   H+ + Malonyl-acyl-carrierprotein- + Hexadecenoyl-ACP -> CO2 + ACP + 3-oxo-cis-vacc-11-enoyl-[acyl-carrier protein]  (cytosol)
   Genes: QQR15662_1

45. 3-oxoacyl-[acyl-carrier-protein] reductase (n-C18:1) (rxn07993_c0), EC 1.1.1.100
   H+ + NADPH + 3-oxo-cis-vacc-11-enoyl-[acyl-carrier protein] <-> NADP + (R)-3-hydroxy-cis-vacc-11-enoyl-[acyl-carrier protein]  (cytosol)
   Genes: QQR18857_1

46. 3-hydroxyacyl-[acyl-carrier-protein] dehydratase (n-C18:1) (rxn07980_c0), EC 4.2.1.59, 4.2.1.58, 4.2.1.60, 4.2.1.61
   (R)-3-hydroxy-cis-vacc-11-enoyl-[acyl-carrier protein] -> H2O + trans-3-cis-11-vacceoyl-[acyl-carrier protein]  (cytosol)
   Genes: QQR18571_1

47. fatty-acyl-ACP hydrolase (rxn08433_c0), EC 3.1.2.14
   H2O + Decanoyl-ACP -> H+ + ACP + Decanoate  (cytosol)
   KEGG R08158; MetaNetX MNXR111735

48. fatty-acid--CoA ligase (decanoate), peroxisomal (rxn09453_c0), EC 6.2.1.2, 6.2.1.3
   ATP + CoA + Decanoate -> H+ + AMP + PPi + Decanoyl-CoA  (cytosol)
   Genes: QQR16101_1 or QQR16574_1 or QQR19030_1
   MetaNetX MNXR118203

49. fatty-acyl-ACP hydrolase (rxn08434_c0), EC 3.1.2.14
   H2O + Myristoyl-ACP -> H+ + ACP + Myristic acid  (cytosol)
   KEGG R08159; MetaNetX MNXR111736

50. acyl-coenzyme A ligase (rxn05736_c0), EC 6.2.1.2, 6.2.1.3
   ATP + CoA + Myristic acid -> H+ + AMP + PPi + Myristoyl-CoA  (cytosol)
   Genes: QQR16101_1 or QQR16574_1 or QQR19030_1

51. fatty-acyl-ACP hydrolase (rxn08438_c0), EC 3.1.2.14
   H2O + Octanoyl-ACP -> H+ + ACP + octanoate  (cytosol)
   KEGG R08157; MetaNetX MNXR111734

52. octanoyl-CoA ligase (rxn09444_c0), EC 6.2.1.2, 6.2.1.3
   ATP + CoA + octanoate -> H+ + AMP + PPi + Octanoyl-CoA  (cytosol)
   Genes: QQR16101_1 or QQR16574_1 or QQR19030_1
   MetaNetX MNXR99205

53. fatty-acid-CoA ligase (decanoate transport via vectoral Co-A coupling) (rxn08448_c0), EC 6.2.1.2, 6.2.1.3
   ATP [cytosol] + CoA [cytosol] + H+ [extracellular space] + Decanoate [extracellular space] -> 2 H+ [cytosol] + AMP [cytosol] + PPi [cytosol] + Decanoyl-CoA [cytosol]
   Genes: QQR16101_1 or QQR16574_1 or QQR19030_1

54. fatty-acid-CoA ligase (dodecanoate transport via vectoral Co-A coupling) (rxn08449_c0), EC 6.2.1.2, 6.2.1.3
   ATP [cytosol] + CoA [cytosol] + H+ [extracellular space] + ddca [extracellular space] -> 2 H+ [cytosol] + AMP [cytosol] + PPi [cytosol] + Lauroyl-CoA [cytosol]
   Genes: QQR16101_1 or QQR16574_1 or QQR19030_1

55. fatty-acid-CoA ligase (tetradecanoate transport via vectoral Co-A coupling) (rxn08450_c0), EC 6.2.1.2, 6.2.1.3
   ATP [cytosol] + CoA [cytosol] + H+ [extracellular space] + Myristic acid [extracellular space] -> 2 H+ [cytosol] + AMP [cytosol] + PPi [cytosol] + Myristoyl-CoA [cytosol]
   Genes: QQR16101_1 or QQR16574_1 or QQR19030_1

56. fatty-acid-CoA ligase (tetradecenoate transport via vectoral Co-A coupling) (rxn08451_c0), EC 6.2.1.2, 6.2.1.3
   ATP [cytosol] + CoA [cytosol] + H+ [extracellular space] + tetradecenoate [extracellular space] -> H+ [cytosol] + AMP [cytosol] + PPi [cytosol] + Tetradecenoyl-CoA [cytosol]
   Genes: QQR16101_1 or QQR16574_1 or QQR19030_1

57. fatty-acid-CoA ligase (hexadecanoate transport via vectoral Co-A coupling) (rxn08452_c0), EC 6.2.1.2, 6.2.1.3
   ATP [cytosol] + CoA [cytosol] + H+ [extracellular space] + Palmitate [extracellular space] -> 2 H+ [cytosol] + AMP [cytosol] + PPi [cytosol] + Palmitoyl-CoA [cytosol]
   Genes: QQR16101_1 or QQR16574_1 or QQR19030_1

58. fatty-acid-CoA ligase (hexadecenoate transport via vectoral Co-A coupling) (rxn08453_c0), EC 6.2.1.2, 6.2.1.3
   ATP [cytosol] + CoA [cytosol] + H+ [extracellular space] + hexadecenoate [extracellular space] -> H+ [cytosol] + AMP [cytosol] + PPi [cytosol] + Hexadecenoyl-CoA [cytosol]
   Genes: QQR16101_1 or QQR16574_1 or QQR19030_1

59. fatty-acid-CoA ligase (octadecanoate transport via vectoral Co-A coupling) (rxn08454_c0), EC 6.2.1.2, 6.2.1.3
   ATP [cytosol] + CoA [cytosol] + H+ [extracellular space] + ocdca [extracellular space] -> 2 H+ [cytosol] + AMP [cytosol] + PPi [cytosol] + strcoa [cytosol]
   Genes: QQR16101_1 or QQR16574_1 or QQR19030_1

60. fatty-acid-CoA ligase (octadecenoate transport via vectoral Co-A coupling) (rxn08455_c0), EC 6.2.1.2, 6.2.1.3
   ATP [cytosol] + CoA [cytosol] + H+ [extracellular space] + octadecenoate [extracellular space] -> H+ [cytosol] + AMP [cytosol] + PPi [cytosol] + Octadecenoyl-CoA [cytosol]
   Genes: QQR16101_1 or QQR16574_1 or QQR19030_1

61. fatty-acid-CoA ligase (hexanoate transport via vectoral Co-A coupling) (rxn08456_c0), EC 6.2.1.2, 6.2.1.3
   ATP [cytosol] + CoA [cytosol] + H+ [extracellular space] + Hexanoate [extracellular space] -> 2 H+ [cytosol] + AMP [cytosol] + PPi [cytosol] + Hexanoyl-CoA [cytosol]
   Genes: QQR16101_1 or QQR16574_1 or QQR19030_1

62. fatty-acid-CoA ligase (octanoate transport via vectoral Co-A coupling) (rxn08457_c0), EC 6.2.1.2, 6.2.1.3
   ATP [cytosol] + CoA [cytosol] + H+ [extracellular space] + octanoate [extracellular space] -> 2 H+ [cytosol] + AMP [cytosol] + PPi [cytosol] + Octanoyl-CoA [cytosol]
   Genes: QQR16101_1 or QQR16574_1 or QQR19030_1

63. fatty-acid--CoA ligase (octadecynoate) (rxn09447_c0), EC 6.2.1.2, 6.2.1.3
   ATP + CoA + octadecynoate -> AMP + PPi + Octadecynoyl-CoA  (cytosol)
   Genes: QQR16101_1 or QQR16574_1 or QQR19030_1

64. fatty-acyl-ACP hydrolase (rxn09456_c0), EC 3.1.2.14
   H2O + Octadecanoyl-ACP -> H+ + ACP + ocdca  (cytosol)

65. acyl-coenzyme A ligase (rxn09449_c0), EC 6.2.1.2, 6.2.1.3
   ATP + CoA + ocdca -> H+ + AMP + PPi + strcoa  (cytosol)
   Genes: QQR16101_1 or QQR16574_1 or QQR19030_1
   MetaNetX MNXR99164

66. fatty-acid--CoA ligase (Iso-C16:1) (rxn10019_c0), EC 6.2.1.2, 6.2.1.3
   ATP + CoA + Fatty acid (Iso-C16:1) <-> H+ + AMP + PPi + Iso-C16:1 CoA  (cytosol)
   Genes: QQR16101_1 or QQR16574_1 or QQR19030_1

67. fatty-acid--CoA ligase (anteiso-C17:1) (rxn10020_c0), EC 6.2.1.2, 6.2.1.3
   ATP + CoA + Fatty acid (Anteiso-C17:1) <-> H+ + AMP + PPi + Anteiso-C17:1 CoA  (cytosol)
   Genes: QQR16101_1 or QQR16574_1 or QQR19030_1

68. fatty-acid--CoA ligase (Iso-C17:1) (rxn10021_c0), EC 6.2.1.2, 6.2.1.3
   ATP + CoA + Fatty acid (Iso-C17:1) <-> H+ + AMP + PPi + Iso-C17:1 CoA  (cytosol)
   Genes: QQR16101_1 or QQR16574_1 or QQR19030_1

69. fatty-acid--CoA ligase (Iso-C14:0) (rxn10404_c0), EC 6.2.1.2, 6.2.1.3
   ATP + CoA + fa1 -> AMP + PPi + Iso-C14:0 CoA  (cytosol)
   Genes: QQR16101_1 or QQR16574_1 or QQR19030_1

70. fatty-acid--CoA ligase (anteiso-C15:0) (rxn10405_c0), EC 6.2.1.2, 6.2.1.3
   ATP + CoA + fa4 -> AMP + PPi + Anteiso-C15:0 CoA  (cytosol)
   Genes: QQR16101_1 or QQR16574_1 or QQR19030_1

71. fatty-acid--CoA ligase (Iso-C15:0) (rxn10406_c0), EC 6.2.1.2, 6.2.1.3
   ATP + CoA + fa3 -> AMP + PPi + Iso-C15:0 CoA  (cytosol)
   Genes: QQR16101_1 or QQR16574_1 or QQR19030_1

72. fatty-acid--CoA ligase (Iso-C16:0) (rxn10407_c0), EC 6.2.1.2, 6.2.1.3
   ATP + CoA + fa6 -> AMP + PPi + Iso-C16:0 CoA  (cytosol)
   Genes: QQR16101_1 or QQR16574_1 or QQR19030_1

73. fatty-acid--CoA ligase (Iso-C17:0) (rxn10409_c0), EC 6.2.1.2, 6.2.1.3
   ATP + CoA + fa11 -> AMP + PPi + Iso-C17:0 CoA  (cytosol)
   Genes: QQR16101_1 or QQR16574_1 or QQR19030_1

74. acyl coa transferase (c18:1(c9)) (rxn12282_c0), EC 6.2.1.2, 6.2.1.3
   ATP + CoA + Oleate -> H+ + AMP + PPi + cis-octadec-9-enoyl-coa  (cytosol)
   Genes: QQR16101_1 or QQR16574_1 or QQR19030_1
   MetaNetX MNXR122919

75. b-ketoacyl synthetase (Iso-C14:0) (rxn13667_c0), EC 2.3.1.179, 2.3.1.41
   12 H+ + 8 NADPH + 4 Malonyl-acyl-carrierprotein- + Iso-C6:0 ACP -> 4 CO2 + 4 H2O + 8 NADP + 4 ACP + Iso-C14:0 ACP  (cytosol)
   Genes: QQR15662_1

76. b-ketoacyl synthetase (Iso-C15:0) (rxn13668_c0), EC 2.3.1.179, 2.3.1.41
   12 H+ + 8 NADPH + 4 Malonyl-acyl-carrierprotein- + Iso-C7:0 ACP -> 4 CO2 + 4 H2O + 8 NADP + 4 ACP + iso-C15:0 ACP  (cytosol)
   Genes: QQR15662_1

77. b-ketoacyl synthetase (C15:0) (rxn13669_c0), EC 2.3.1.179, 2.3.1.41
   15 H+ + 10 NADPH + 5 Malonyl-acyl-carrierprotein- + Fatty Acid (n-C5:0 ACP) -> 5 CO2 + 5 H2O + 10 NADP + 5 ACP + pentadecanoyl-ACP (n-C15:0ACP)  (cytosol)
   Genes: QQR15662_1

78. b-ketoacyl synthetase (Iso-C16:0) (rxn13671_c0), EC 2.3.1.179, 2.3.1.41
   15 H+ + 10 NADPH + 5 Malonyl-acyl-carrierprotein- + Iso-C6:0 ACP -> 5 CO2 + 5 H2O + 10 NADP + 5 ACP + Iso-C16:0 ACP  (cytosol)
   Genes: QQR15662_1

79. b-ketoacyl synthetase (C17:0) (rxn13673_c0), EC 2.3.1.179, 2.3.1.41
   18 H+ + 12 NADPH + 6 Malonyl-acyl-carrierprotein- + Fatty Acid (n-C5:0 ACP) -> 6 CO2 + 6 H2O + 12 NADP + 6 ACP + heptadecanoyl-ACP (n-C17:0ACP)  (cytosol)
   Genes: QQR15662_1

80. MALONYL-ACPDECARBOX-RXN (rxn27984_c0), EC 2.3.1.179, 2.3.1.41
   H+ + Malonyl-acyl-carrierprotein- -> CO2 + Acetyl-ACP  (cytosol)
   Genes: QQR15662_1

81. Acyl-[acyl-carrier-protein]:malonyl-[acyl-carrier-protein] C-acyltransferase (decarboxylating) (rxn05347_c0), EC 2.3.1.179, 2.3.1.41
   H+ + Malonyl-acyl-carrierprotein- + Acetyl-ACP -> CO2 + Acetoacetyl-ACP + ACP  (cytosol)
   Genes: QQR15662_1 or QQR16101_1 or QQR18813_1
   KEGG R04355; MetaNetX MNXR100912

82. RXN-9548 (rxn34724_c0), EC 3.1.2.14
   H2O + Stearoyl-[acyl-carrier protein] -> H+ + ACP + ocdca  (cytosol)